One subsystem of Gut microbiome atlas model msp_0626, a genome-scale metabolic model of Citrobacter portucalensis (metagenomic species pangenome msp_0626): 9 reactions.
The model file names no subsystems; reactions are grouped by the subsystem or pathway that their identifiers have in BiGG, VMH, KEGG or MetaCyc, so a group may be only a fragment of its pathway.

1. Butanoyl-CoA:oxygen 2-oxidoreductase, EC 1.3.3.6, 1.3.99.2, 1.3.99.3, 1.3.99.-
   Crotonyl-CoA + FADH2 → FAD + Butyryl-CoA  (cytosol)

2. Palmitoyl-CoA:oxygen 2-oxidoreductase, EC 1.3.3.6, 1.3.99.3, 1.3.99.13, 1.3.99.-
   FADH2 + (2E)-Hexadecenoyl-CoA → FAD + Palmitoyl-CoA  (cytosol)

3. Octanoyl-CoA:oxygen 2-oxidoreductase, EC 1.3.3.6, 1.3.99.3, 1.3.99.13, 1.3.99.-
   FADH2 + (2E)-Octenoyl-CoA → FAD + Octanoyl-CoA  (cytosol)

4. Lauroyl-CoA:(acceptor) 2,3-oxidoreductase, EC 1.3.3.6, 1.3.99.3, 1.3.99.13, 1.3.99.-
   FADH2 + (2E)-Dodecenoyl-CoA → FAD + Lauroyl-CoA  (cytosol)

5. Tetradecanoyl-CoA:(acceptor) 2,3-oxidoreductase, EC 1.3.3.6, 1.3.99.3, 1.3.99.13, 1.3.99.-
   FADH2 + (2E)-Tetradecenoyl-CoA → FAD + Myristoyl-CoA  (cytosol)

6. Hexanoyl-CoA:(acceptor) 2,3-oxidoreductase, EC 1.3.3.6, 1.3.99.2, 1.3.99.3, 1.3.99.13, 1.3.99.-
   FADH2 + (2E)-Hexenoyl-CoA → FAD + Hexanoyl-CoA  (cytosol)

7. Decanoyl-CoA:(acceptor) 2,3-oxidoreductase, EC 1.3.3.6, 1.3.99.3, 1.3.99.13, 1.3.99.-
   FADH2 + (2E)-Decenoyl-CoA → FAD + Decanoyl-CoA  (cytosol)

8. primary_alcohol:NAD+ oxidoreductase, EC 1.1.1.1, 1.1.1.71
   NADH + H+ + RCHO → NAD + 1-Alcohol  (cytosol)

9. Rubredoxin:NAD+ oxidoreductase, EC 1.18.1.1, 1.18.1.4
   NAD + Reduced rubredoxin ⇌ NADH + H+ + Oxidized rubredoxin  (cytosol)

Subsystem: Fatty Acid Degradation